panAcinetobacter_junii (opencobra/cobratoolbox): Sulfur metabolism
Organism: Acinetobacter junii SH205
8 reactions and 7 genes.

- H2O + L-homocysteine <-> 2-Oxobutanoate + Hydrogen sulfide + Ammonium in the cytosol. L-Homocysteine hydrogen-sulfide-lyase (deaminating), no gene assigned.
- 3 Oxidized ferredoxin + 3 H2O + Hydrogen sulfide <-> 3 Reduced ferredoxin + 2 H+ + Sulfite in the cytosol. Sulfite reductase (ferredoxin), encoded by 575587.3.peg.1184.
- 3 H2O + Hydrogen sulfide + 3 NADP+ <-> 5 H+ + 3 NADPH + Sulfite in the cytosol. sulfite reductase (NADPH2) (EC 1.8.1.2), encoded by 575587.3.peg.1184.
- ATP + GTP + H2O + sulfate -> 5-adenylyl sulfate(2-) + GDP + phosphate + Diphosphate in the cytosol. Sulfate adenyltransferase (EC 2.7.7.4), encoded by 575587.3.peg.1365 and 575587.3.peg.1366.
- 2-Oxoglutarate + O2 + Taurine -> Aminoacetaldehyde + CO2 + H+ + Sulfite + Succinate in the cytosol. Taurine dioxygenase (EC 1.14.11.17), encoded by 575587.3.peg.1492.
- Reduced FMN + O2 + Taurine -> Aminoacetaldehyde + FMN + H2O + H+ + Sulfite in the cytosol. FMN-dependent monooxygenase taurine, encoded by 575587.3.peg.2837.
- H2O + Phosphoadenosine phosphosulfate + Reduced thioredoxin -> AMP + 2 H+ + phosphate + Sulfite + Oxidized thioredoxin in the cytosol. AMP,sulfite:thioredoxin-disulfide oxidoreductase(adenosine-5-phosphosulfate-forming), encoded by 575587.3.peg.1801.
- H+ + NADPH + Oxidized thioredoxin <-> NADP+ + Reduced thioredoxin in the cytosol. Thioredoxin reductase (EC 1.8.1.9), encoded by 575587.3.peg.1556.

Genes: 575587.3.peg.1184, 575587.3.peg.1801, 575587.3.peg.1365, 575587.3.peg.1366, 575587.3.peg.1492, 575587.3.peg.2837, 575587.3.peg.1556